AGORA 1.03 Bacteroides fragilis YCH46: Glycolysis/gluconeogenesis
Organism: Bacteroides fragilis YCH46
24 reactions and 27 genes.

reaction | equation | compartment | EC | gene rule | PMID
ACS: Acetyl Coenzyme A Synthetase | acetate + ATP + CoA -> Acetyl-CoA + AMP + Diphosphate | cytosol | 6.2.1.1 | 6666666.58861.peg.1561 | -
PDHbr: pyruvate dehydrogenase (dihydrolipoamide) reversible | S-Acetyldihydrolipoamide + CoA <-> Acetyl-CoA + dihydrolipoamide | cytosol | 2.3.1.12, 2.3.1.168 | 6666666.58861.peg.1682 | -
PDHc: pyruvate dehydrogenase (dihydrolipoamide dehydrogenase) | dihydrolipoamide + NAD+ -> H+ + lipoamide + NADH | cytosol | - | 6666666.58861.peg.72 or 6666666.58861.peg.1554 or 6666666.58861.peg.1679 | -
PDHa: pyruvate dehydrogenase (lipoamide) | H+ + lipoamide + pyruvate -> S-Acetyldihydrolipoamide + CO2 | cytosol | 1.2.4.1 | - | -
ENO: Enolase | D-Glycerate 2-phosphate <-> H2O + Phosphoenolpyruvate | cytosol | 4.2.1.11 | 6666666.58861.peg.1240 | -
PYK: Pyruvate Kinase | ADP + H+ + Phosphoenolpyruvate -> ATP + pyruvate | cytosol | 2.7.1.40 | 6666666.58861.peg.4627 | -
PPDK: Pyruvate,phosphate dikinase. | ATP + phosphate + pyruvate -> AMP + H+ + Phosphoenolpyruvate + Diphosphate | cytosol | 2.7.9.1 | 6666666.58861.peg.2615 | -
GALM1r: aldose 1-epimerase (glucose), reversible | beta D-glucose <-> D-glucose | cytosol | - | 6666666.58861.peg.4530 or 6666666.58861.peg.1713 or 6666666.58861.peg.410 | -
HEX1: Hexokinase (D-Glucose:ATP) | ATP + D-glucose -> ADP + D-Glucose 6-phosphate + H+ | cytosol | 2.7.1.1, 2.7.1.2 | 6666666.58861.peg.2599 | -
G6PI: alpha-D-Glucose 6-phosphate ketol-isomerase | D-Glucose 6-phosphate <-> beta-D-glucose 6-phosphate | cytosol | 5.1.3.15, 5.3.1.9 | 6666666.58861.peg.3939 | -
G6PI3: beta-D-Glucose 6-phosphate ketol-isomerase | beta-D-glucose 6-phosphate <-> D-Fructose 6-phosphate | cytosol | 5.3.1.9 | 6666666.58861.peg.3939 | -
PFK: Phosphofructokinase | ATP + D-Fructose 6-phosphate -> ADP + D-Fructose 1,6-bisphosphate + H+ | cytosol | 2.7.1.11 | 6666666.58861.peg.274 or 6666666.58861.peg.3871 | -
FBA: Fructose-Bisphosphate Aldolase | D-Fructose 1,6-bisphosphate <-> Dihydroxyacetone phosphate + Glyceraldehyde 3-phosphate | cytosol | 4.1.2.13 | 295405.11.peg.3122 or 295405.11.peg.3170 | -
TPI: Triose-Phosphate Isomerase | Dihydroxyacetone phosphate <-> Glyceraldehyde 3-phosphate | cytosol | 5.3.1.1 | 295405.11.peg.3802 | -
GAPD: Glyceraldehyde-3-Phosphate Dehydrogenase | Glyceraldehyde 3-phosphate + NAD+ + phosphate <-> 3-Phospho-D-glyceroyl phosphate + H+ + NADH | cytosol | 1.2.1.12, 1.2.1.59 | 295405.11.peg.967 | -
PGK: Phosphoglycerate Kinase | 3-Phospho-D-glycerate + ATP <-> 3-Phospho-D-glyceroyl phosphate + ADP | cytosol | 2.7.2.3 | 6666666.58861.peg.3372 | -
FBP: Fructose-Bisphosphatase | D-Fructose 1,6-bisphosphate + H2O -> D-Fructose 6-phosphate + phosphate | cytosol | 3.1.3.11 | 6666666.58861.peg.1884 | -
PFK(ppi): Pyrophosphate--fructose 6-phosphate 1-phosphotransferase, beta subunit (EC 2.7.1.90) | D-Fructose 6-phosphate + Diphosphate -> D-Fructose 1,6-bisphosphate + H+ + phosphate | cytosol | - | 6666666.58861.peg.3187 | -
PGI: Glucose-6-Phosphate Isomerase | D-Glucose 6-phosphate <-> D-Fructose 6-phosphate | cytosol | 5.3.1.9 | 6666666.58861.peg.3939 | -
PGMT2: phosphoglucomutase | beta D-Glucose 1-phosphate <-> beta-D-glucose 6-phosphate | cytosol | - | 6666666.58861.peg.3941 | -
PGMT: Phosphoglucomutase | D-Glucose 1-phosphate <-> D-Glucose 6-phosphate | cytosol | 5.4.2.2, 5.4.2.5, 5.4.2.8 | 6666666.58861.peg.1538 | -
HEXb: ATPD-glucose 6-phosphotransferase | ATP + beta D-glucose -> ADP + beta-D-glucose 6-phosphate + H+ | cytosol | - | 6666666.58861.peg.618 or 6666666.58861.peg.2599 | -
PFK_2: Phosphofructokinase | ATP + D-Tagatose 6-phosphate -> ADP + H+ + D-Tagatose 1,6-biphosphate | cytosol | 2.7.1.11, 2.7.1.144, 2.7.1.56 | 6666666.58861.peg.3871 or 6666666.58861.peg.274 | -
PGM: Phosphoglycerate Mutase | D-Glycerate 2-phosphate <-> 3-Phospho-D-glycerate | cytosol | 5.4.2.1, 5.4.2.11, 5.4.2.12 | 6666666.58861.peg.3354 or 295405.11.peg.316 | -

Genes: 6666666.58861.peg.1561, 6666666.58861.peg.1240, 295405.11.peg.3122, 295405.11.peg.3170, 6666666.58861.peg.1884, 6666666.58861.peg.3939, 6666666.58861.peg.4530, 6666666.58861.peg.1713, 6666666.58861.peg.410, 295405.11.peg.967, 6666666.58861.peg.2599, 6666666.58861.peg.618, 6666666.58861.peg.1682, 6666666.58861.peg.72, 6666666.58861.peg.1554, 6666666.58861.peg.1679, 6666666.58861.peg.274, 6666666.58861.peg.3871, 6666666.58861.peg.3187, 6666666.58861.peg.3372, 6666666.58861.peg.3354, 295405.11.peg.316, 6666666.58861.peg.1538, 6666666.58861.peg.3941, 6666666.58861.peg.2615, 6666666.58861.peg.4627, 295405.11.peg.3802